1328.24 (emmamglass/PATHGENN): Reactions with no subsystem
Organism: Streptococcus anginosus
95 reactions and 84 genes.
The model names genes by KEGG entries, such as vei:Veis_0353. These are probably homologs, not this organism's own genes.

reaction | equation | compartment | EC | gene rule | PMID
rxn06522_c: Monocarboxylic acid amide amidohydrolase | Monocarboxylic acid amide + H2O ⇌ Carboxylic acid + NH3 | cytosol | 3.5.1.4 | vei:Veis_0353 or lagg:B0E33_10030 or fbt:D770_25305 | -
rxn16221_c: CTP:tRNA cytidylyltransferase | CTP + tRNA with a 3' cytidine ⇌ tRNA with a 3' CC + PPi + H+ | cytosol | 2.7.7.72 | cni:Calni_0967 or sanc:SANR_0800 or pagh:NIES204_08660 or bbev:BBEV_1179 | -
rxn16223_c: ATP:tRNA adenylyltransferase | ATP + tRNA with a 3' CC ⇌ PPi + tRNA with a 3' CCA end + H+ | cytosol | 2.7.7.72 | cni:Calni_0967 or sanc:SANR_0800 or pagh:NIES204_08660 or bbev:BBEV_1179 | -
rxn02875_c: N-Acetylmuramoyl-Ala amidohydrolase | N-Acetylmuramoyl-Ala + H2O ⇌ N-Acetyl-D-muramoate + L-Alanine | cytosol | 3.5.1.28 | bso:BSNT_08306 or sang:SAIN_1206 or cth:Cthe_0605 or aoe:Clos_2439 or stc:str2006 or cdj:BFC22_03470 or soi:I872_06310 | -
protein_rxn: Protein biosynthesis | 0.05 L-Histidine + 0.5 L-Alanine + 0.25 L-Arginine + 0.5 L-Asparagine + 0.5 L-Aspartate + 0.05 L-Cysteine + 0.25 L-Glutamine + 0.5 L-Glutamate + 0.5 Glycine + 0.5 L-Isoleucine + 0.5 L-Leucine + 0.5 L-Lysine + 0.25 L-Methionine + 0.5 L-Phenylalanine + 0.25 L-Proline + 0.5 L-Serine + 0.5 L-Threonine + 0.05 L-Tryptophan + 0.25 L-Tyrosine + 0.5 L-Valine + H2O + 20 ATP → Protein biosynthesis + 20 ADP + 20 Phosphate | cytosol | - | - | -
biomass_GmPos: Biomass Reaction | 0.4 Protein biosynthesis + 0.15 RNA transcription + 0.05 DNA replication + 0.05 Lipid + 0.2 Cell Wall polymer + 0.2 Cofactor Pool + 20 H2O + 20 ATP → Biomass + 20 ADP + 20 Phosphate | cytosol | - | - | -
rxn26310_c: Pled | 2 GTP ⇌ cdiGMP + 2 PPi + 2 H+ | cytosol | 2.7.7.65 | asoc:CB4_03438 or wsu:WS0344 or pseg:D3H65_14115 or gba:J421_2715 or din:Selin_0942 or tjr:TherJR_1765 or mmh:Mmah_1021 | -
rxn15078_c: 6-Phospho-Beta-D-Glucosyl-(1->4)-D-Glucose 6-Phosphoglucohydrolase | cellobiose 6-phoshate + H2O ⇌ beta-D-Glucose + beta-D-Glucose 6-phosphate | cytosol | 3.2.1.86 | sans:DK43_01605 or sga:GALLO_1003 or sans:DK43_02275 or ecas:ECBG_00555 or sans:DK43_01555 | -
rxn08521_c: Reduced-Riboflavin:Nad+ Oxidoreductase | NADH + 2 H+ + Riboflavin ⇌ Reduced riboflavin + NAD | cytosol | 1.5.1.30, 1.5.1.41 | lpw:LpgJCM5343_16820 or lpw:LpgJCM5343_16810 | -
rxn08458_c: Fadh2:Nad+ Oxidoreductase | NADH + FAD + H+ ⇌ NAD + FADH2 | cytosol | 1.5.1.37 | lpw:LpgJCM5343_16820 or lpw:LpgJCM5343_16810 | -
rxn15882_c: ATP:N-acetyl-D-glucosamine 1-phosphotransferase | N-Acetyl-beta-D-glucosamine + ATP ⇌ 2-acetamido-2-deoxy-1-O-phosphonato-alpha-D-glucopyranose + ADP + H+ | cytosol | 2.7.1.162 | sgn:SGRA_0649 | -
rxn32810_c: 3'(2'),5'-BISPHOSPHATE-NUCLEOTIDASE-RXN | H2O + Adenosine 3-5-bisphosphate → Phosphate + AMP | cytosol | 3.1.3.7 | kst:KSMBR1_2007 or sans:DK43_03375 or dal:Dalk_2742 or roc:HF520_08895 | -
rxn06741_c: Udp-N-Acetyl-D-Galactosamine:D-Glucuronyl-N-Acetyl-1,3-Beta-D-Galactosaminylproteoglycan Beta-1,4-N-Acetylgalactosaminyltransferase | D-Glucuronyl-N-acetyl-1,3-beta-D-galactosaminylproteoglycan + UDP-N-acetyl-D-galactosamine ⇌ N-Acetyl-beta-D-galactosaminyl-1,4-beta-D-glucuronyl-N-acetyl-1,3- beta-D-galactosaminylproteoglycan + UDP | cytosol | 2.4.1.175 | this:HZT40_01845 | -
rxn33241_c: O3-Acetyl-L-serine acetate-lyase (adding hydrogen sulfide) | H2S2O3 + O-Acetyl-L-serine + trdrd ⇌ Acetate + H+ + Sulfite + L-Cysteine + trdox | cytosol | 2.5.1.47, 2.5.1.49 | sans:DK43_08085 or mbry:B1812_01580 | -
rxn31408_c: Hydrogen Sulfide Nadp Oxidoreductase | 3 H2O + NADP + H2S ⇌ NADPH + 5 H+ + Sulfite | cytosol | - | kuy:FY550_06285 | -
rxn05256_c: Amp,Sulfite:Thioredoxin-Disulfide Oxidoreductase(Adenosine-5'-Phosphosulfate-Forming) | APS + trdrd ⇌ AMP + H+ + Sulfite + trdox | cytosol | 1.8.4.10 | - | -
rxn32907_c: O-Succinylhomoserine (Thiol)-Lyase | L-Cysteine + O-Succinyl-L-homoserine → Cystathionine + Succinate + H+ | cytosol | 2.5.1.48 | sans:DK43_07855 | -
rxn45777_c | O2 + 2-Oxoglutarate + L-Methionine ⇌ CO2 + Succinate + L-Methionine S-oxide | cytosol | - | - | -
rxn01684_c: Purine-Nucleoside:Phosphate Ribosyltransferase | Purine + Ribose 1-phosphate → Nebularine + Phosphate | cytosol | 2.4.2.1 | ols:Olsu_1422 or sans:DK43_03590 or sans:DK43_03585 | -
rxn03282_c: rxn03282 | 5beta-Cholestane-3alpha,7alpha,26-triol + NAD ⇌ 3alpha,7alpha-Dihydroxy-5beta-cholestan-26-al + NADH + H+ | cytosol | 1.1.1.1 | srat:FY406_08510 | -
rxn33497_c: Fructokinase | ATP + D-Fructose ⇌ ADP + H+ + D-fructose-6-phosphate | cytosol | 2.7.1.1, 2.7.1.4 | sans:DK43_02240 | -
rxn03264_c: Atp:L-Selenomethione S-Adenosyltransferase | H2O + ATP + Selenomethionine ⇌ Se-Adenosylselenomethionine + Phosphate + PPi + H+ | cytosol | 2.5.1.6 | sans:DK43_05880 | -
rxn32605_c: dTDPglucose 4-epimerase | dTDPglucose ⇌ dTDP-galactose | cytosol | 5.1.3.2 | spei:EHW89_04985 or sans:DK43_06865 or sans:DK43_00170 | -
rxn11663_c: 4-(phosphonooxy)threonine:NAD oxidoreductase | NAD + 4-(Phosphonooxy)-threonine → NADH + CO2 + 3-Amino-2-oxopropyl phosphate | cytosol | 1.1.1.262 | rhj:HZY79_12550 | -
rxn31228_c: Alpha-Amylase, Amy3, Putative / 1,4-Alpha-D-Glucan Glucanohydrolase, Putative | Starch ⇌ Dextrin | cytosol | 3.2.1.1 | sans:DK43_05160 | -
rxn35518_c: Aconitate Hydratase, Glyoxysome | Citrate ⇌ Isocitrate | cytosol | 4.2.1.3 | sans:DK43_07460 | -
rxn03372_c: ATP:adenylylsulfate 3'-phosphotransferase | Adenylylselenate + ATP ⇌ 3'-Phosphoadenylylselenate + ADP + H+ | cytosol | 2.7.1.25 | cfm:BJL90_12025 or mrm:A7982_04648 or gur:Gura_3828 or rpe:RPE_1761 or fer:FNB15_04195 | -
rxn32425_c: Cyanoglycoside glucohydrolase | Cyanoglycoside + H2O ⇌ Cyanohydrin + D-Glucose | cytosol | 3.2.1.21 | noa:BKM31_32915 | -
rxn29965_c: B-Galactosidase | D-Glucose + Galactose → LACT + H2O | cytosol | 3.2.1.108, 3.2.1.23 | fpal:HYN49_04050 | -
rxn16485_c: UDP-glucose:ditrans,octacis-undecaprenyl-phosphate glucose phosphotransferase | (2Z,6Z,10Z,14Z,18Z,22Z,26Z,30Z,34E,38E)-3,7,11,15,19,23,27,31,35,39,43-undecamethyltetratetraconta-2,6,10,14,18,22,26,30,34,38,42-undecaen-1-yl phosphate + UDP-glucose ⇌ alpha-D-Glucopyranosyl-diphospho-ditrans,octacis-undecaprenol + UMP | cytosol | 2.7.8.31 | psu:Psesu_2996 | -
rxn04051_c: precorrin-6Y C5,15-methyltransferase (decarboxylating) | Cobalt-precorrin 6B + 2 S-Adenosyl-L-methionine ⇌ Cobalt-precorrin 8 + CO2 + 2 S-Adenosyl-homocysteine + H+ | cytosol | 2.1.1.132 | metb:AW729_06750 | -
rxn14132_c: [enzyme]-S-sulfanylcysteine:tRNA-uridine sulfurtransferase(ATP-hydrolysing) | tRNA uridine + C15812 + ATP ⇌ tRNA containing s2U + C15811 + PPi + AMP | cytosol | 2.8.1.4 | sans:DK43_00255 | -
rxn34626_c: (S)-2-Acetolactate pyruvate-lyase (carboxylating) | 2-Hydroxyethyl-ThPP + Pyruvate ⇌ TPP + (2S)-2-hydroxy-2-methyl-3-oxobutanoate | cytosol | 2.2.1.6 | sans:DK43_07095 | -
rxn31792_c: (S)-2-Aceto-2-hydroxybutanoate pyruvate-lyase (carboxylating) | 2-Oxobutyrate + 2-Hydroxyethyl-ThPP ⇌ 2-Aceto-2-hydroxybutanoate + TPP | cytosol | 2.2.1.6 | sans:DK43_07095 | -
rxn33391_c: 2-Acetolactate pyruvate-lyase (carboxylating) | Pyruvate + 2-Hydroxyethyl-ThPP ⇌ TPP + ALCTT | cytosol | 2.2.1.6 | sans:DK43_07095 | -
rxn33937_c: Lumped Isoleucine Synthesis | NADPH + H+ + 2-Aceto-2-hydroxybutanoate ⇌ H2O + NADP + 3MOP | cytosol | 1.1.1.86, 4.2.1.9 | - | -
rxn15833_c: 2-dehydro-L-idonate:NADP+ 5-oxidoreductase | 2-Dehydro-D-galactonate + NADP ⇌ 2,5-diketo-D-gluconate + NADPH + H+ | cytosol | 1.1.1.274 | spei:EHW89_04935 or sgb:WQO_32290 or sang:SAIN_1044 | -
rxn34789_c: glutathione-disulfide reductase | NADH + H+ + Oxidized glutathione ⇌ NAD + 2 GSH | cytosol | 1.8.1.7 | sans:DK43_04320 or llm:llmg_2331 | -
rxn06429_c: NADH:(quinone-acceptor) oxidoreductase | Vitamin K + NADH + H+ ⇌ Reduced Vitamin K + NAD | cytosol | 1.6.5.2 | sans:DK43_03330 or chk:D4L85_04690 | -
rxn06869_c: Udp-Glucose:1,2-Diacyl-3-O-(Alpha-D-Glucopyranosyl)-Sn-Glycerol (1->2) Glucosyltransferase | 1,2-Diacyl-3-O-(alpha-D-glucopyranosyl)-sn-glycerol + UDP-glucose ⇌ Glcalpha1->2Glcalpha1->3acyl2Gro + UDP | cytosol | 2.4.1.208 | sans:DK43_06745 | -
rxn35355_c: Glucose 6-Phosphate Dehydrogenase (G6P-A) | NADP + 6-O-phosphonato-alpha-D-glucopyranose ⇌ NADPH + H+ + 6-phospho-D-glucono-1-5-lactone | cytosol | 1.1.1.49 | sans:DK43_06685 | -
rxn34191_c: Acylphosphatase | H2O + 1,3-Bisphospho-D-glycerate → Phosphate + H+ + 3-Phosphoglycerate | cytosol | 3.6.1.7 | sans:DK43_02800 | -
rxn02030_c: Acetaldehyde oxime hydro-lyase | Aldoxime ⇌ R-CN + H2O | cytosol | 4.99.1.5 | noh:G5V57_16060 | -
rxn38078_c: Dihydrolipoamide Dehydrogenase | NAD + Dihydrolipoamide ⇌ NADH + H+ + Lipoamide | cytosol | 1.8.1.4 | sans:DK43_05535 | -
rxn30541_c: 3-Methyl-2-Oxobutanoate:Lipoamide Oxidoreductase(Decarboxylating And Acceptor-2-Methylpropanoylating) | Lipoamide + H+ + 3-Methyl-2-oxobutanoate → S-(2-Methylpropionyl)-dihydrolipoamide + CO2 | cytosol | 1.2.4.4 | ara:Arad_3395 | -
rxn31250_c: 2-oxoisovalerate dehydrogenase, putative / 3-methyl-2-oxobutanoate dehydrogenase, putative / branched-chain alpha-keto acid dehydrogenase E1 alpha subunit, putative | 2-Oxo-3-methylvalerate + H+ + Lipoamide ⇌ S-(2-Methylbutanoyl)-dihydrolipoamide + CO2 | cytosol | 1.2.4.4 | ara:Arad_3395 | -
rxn38276_c: PYRUVATEDECARB-RXN | Pyruvate + H+ + Lipoamide → CO2 + S-Acetyldihydrolipoamide | cytosol | 1.2.4.1 | sans:DK43_05525 or sans:DK43_05520 | -
rxn31394_c: Udp Glucose Nad 6 Oxidoreductase | H2O + NAD + UDP-glucose → NADH + 4 H+ + UDPglucuronate | cytosol | - | sans:DK43_00860 | -
rxn07241_c: Alpha-D-Glucuronate:N-Acetyl-Beta-D-Galactosaminyl-(1->4)-Beta-D-Glucuronosyl-Proteoglycan 3-Beta-Glucuronosyltransferase | N-Acetyl-beta-D-galactosaminyl-(1->4)-beta-D- glucuronosylproteoglycan + UDPglucuronate ⇌ beta-D-Glucuronosyl-(1->3)-N-acetyl-beta-D-galactosaminyl-(1->4)- beta-D-glucuronosylproteoglycan + UDP | cytosol | 2.4.1.226 | this:HZT40_01845 | -
rxn06485_c: tRNA-guanine:queuine tRNA-ribosyltransferase | Base Q + tRNA guanine ⇌ tRNA queuine + Guanine | cytosol | 2.4.2.29 | psf:PSE_3210 or sans:DK43_00965 | -
rxn14399_c: N-acyl-L-homoserine-lactone lactonohydrolase | N-Acyl-L-homoserine lactone + H2O ⇌ N-Acyl-L-homoserine + H+ | cytosol | 3.1.1.81 | laj:A0128_00480 | -
rxn08202_c: CDP-Diacylglycerol pyrophostatase (n-C16:0) | CDP-1,2-dihexadecanoylglycerol + H2O ⇌ 1,2-dihexadecanoyl-sn-glycerol 3-phosphate + CMP + H+ | cytosol | 3.6.1.26 | - | -
rxn09126_c: Phospholipase A1 (phosphatidate, n-C16:0) (periplasm) | H2O + 1,2-dihexadecanoyl-sn-glycerol 3-phosphate ⇌ H+ + Palmitate + 2-hexadecanoyl-sn-glycerol 3-phosphate | cytosol | 3.1.1.32 | - | -
rxn08820_c: Lysophospholipase L2 (2-acylglycerophosphotidate, n-C16:0) | 2-hexadecanoyl-sn-glycerol 3-phosphate + H2O ⇌ 2 H+ + Glycerol-3-phosphate + Palmitate | cytosol | 3.1.1.5 | - | -
rxn08801_c: Lysophospholipase L1 (2-acylglycerophosphotidate, n-C18:0) (periplasm) | H2O + 1-octadecanoyl-sn-glycerol 3-phosphate ⇌ H+ + Glycerol-3-phosphate + ocdca | cytosol | 3.1.1.5 | - | -
rxn09109_c: Phosphatidylglycerol synthase (n-C14:0) | Glycerol-3-phosphate + CDP-1,2-ditetradecanoylglycerol ⇌ CMP + Phosphatidylglycerophosphate ditetradecanoyl | cytosol | 2.7.8.5 | - | -
lipid_rxn: Lipid composition | 0.005 Phosphatidylglycerophosphate ditetradecanoyl + 0.005 Phosphatidylglycerophosphate dihexadecanoyl + 0.005 Diglucosyl-1,2 dipalmitoylglycerol + 0.005 Diglucosyl-1,2 dimyristoylglycerol + 0.005 Monoglucosyl-1,2 dimyristoylglycerol + 0.005 Phosphatidylglycerol dioctadecanoyl + 0.005 Monoglucosyl-1,2 dipalmitoylglycerol → Lipid | cytosol | - | - | -
rxn08818_c: Lysophospholipase L2 (2-acylglycerophosphotidate, n-C14:0) | H2O + 2-tetradecanoyl-sn-glycerol 3-phosphate ⇌ 2 H+ + Glycerol-3-phosphate + Myristic acid | cytosol | 3.1.1.5 | - | -
rxn09111_c: Phosphatidylglycerol synthase (n-C16:0) | Glycerol-3-phosphate + CDP-1,2-dihexadecanoylglycerol ⇌ CMP + Phosphatidylglycerophosphate dihexadecanoyl | cytosol | 2.7.8.5 | - | -
rxn09124_c: Phospholipase A1 (phosphatidate, n-C14:0) (periplasm) | H2O + 1,2-ditetradecanoyl-sn-glycerol 3-phosphate ⇌ Myristic acid + 2-tetradecanoyl-sn-glycerol 3-phosphate + H+ | cytosol | 3.1.1.32 | - | -
rxn09149_c: Phospholipase A2 (phosphatidate, n-C18:0) (periplasm) | H2O + 1,2-dioctadecanoyl-sn-glycerol 3-phosphate ⇌ ocdca + 1-octadecanoyl-sn-glycerol 3-phosphate + 2 H+ | cytosol | 3.1.1.4 | - | -
rxn34879_c: diacylglycerol kinase (n-C16:0) | ATP + 1,2-Diacyl-sn-glycerol dihexadecanoyl ⇌ ADP + 1,2-dihexadecanoyl-sn-glycerol 3-phosphate | cytosol | 2.7.1.107 | - | -
rxn40643_c | 3 Reduced-flavodoxins + 4 O2 + 2 L-Arginine + 4 H+ ⇌ 2 NO + 3 Oxidized-flavodoxins + 4 H2O + 2 Citrulline | cytosol | 1.14.14.47 | - | -
rxn16597_c: Nitrite:Nitrite Oxidoreductase | 3 Nitrite ⇌ H2O + H+ + Nitrate + 2 NO | cytosol | 1.7.6.1 | - | -
rxn18910_c: Sodium Pump | 2 K+ [extracellular] + 3 Na+ [extracellular] + H2O [extracellular] + ATP [cytosol] ⇌ 2 K+ [cytosol] + 3 Na+ [cytosol] + ADP [cytosol] + Phosphate [cytosol] + H+ [cytosol] | several | 3.6.3.9, 7.2.2.l | - | -
rxn06744_c: Udp-N-Acetylmuramoyl-L-Alanyl-Gamma-D-Glutamyl-L-Lysyl-D-Alanyl-D-Alanine Carboxypeptidase | H2O + UDP-N-acetylmuramoyl-L-alanyl-D-glutamyl-L-lysyl-D-alanyl-D-alanine ⇌ UDP-N-acetylmuramoyl-L-alanyl-D-glutamyl-L-lysyl-D-alanine + D-Alanine | cytosol | 3.4.17.8 | - | -
rxn14121_c: UDP-N-acetylmuramoyl-L-alanyl-gamma-D-glutamyl-L-lysyl-D-alanyl-D-alanine carboxypeptidase | H2O + UDPMurAc(oyl-L-Ala-D-gamma-Glu-L-Lys-D-Ala-D-Ala) ⇌ D-Alanine + UDP-N-acetylmuramoyl-L-alanyl-D-glutamyl-L-lysyl-D-alanine | cytosol | - | - | -
rxn08200_c: CDP-Diacylglycerol pyrophostatase (n-C14:0) | CDP-1,2-ditetradecanoylglycerol + H2O ⇌ 1,2-ditetradecanoyl-sn-glycerol 3-phosphate + CMP + H+ | cytosol | 3.6.1.26 | - | -
rxn08295_c: diacylglycerol kinase (n-C14:0) | 1,2-Diacyl-sn-glycerol ditetradecanoyl + ATP ⇌ ADP + 1,2-ditetradecanoyl-sn-glycerol 3-phosphate | cytosol | 2.7.1.107 | - | -
rxn09614_c: mevalonate kinase (utp) | UTP + Mevalonic acid ⇌ UDP + H+ + 5-phosphomevalonate | cytosol | - | - | -
dna_rxn: DNA replication | dATP + 0.5 dCTP + TTP + 0.5 dGTP + 4 ATP + H2O → DNA replication + 4 ADP + 4 Phosphate + PPi | cytosol | - | - | -
rna_rxn: RNA transcription | 0.5 CTP + 0.5 UTP + 2 ATP + 0.5 GTP + H2O → RNA transcription + 2 ADP + 2 Phosphate + PPi | cytosol | - | - | -
rxn10280_c: palmitoyl-UDP-glucosyltransferase (monoglucosyl) | 1,2-Diacyl-sn-glycerol dihexadecanoyl + UDP-glucose ⇌ Monoglucosyl-1,2 dipalmitoylglycerol + UDP | cytosol | - | - | -
rxn10271_c: palmitoyl-UDP-glucosyltransferase (diglucosyl) | UDP-glucose + Monoglucosyl-1,2 dipalmitoylglycerol ⇌ UDP + Diglucosyl-1,2 dipalmitoylglycerol | cytosol | - | - | -
rxn31383_c: L Glutamate Ferredoxin Oxidoreductase Transaminating | 10 2-Oxoglutarate + 10 L-Glutamine + 20 H+ + 7 Reducedferredoxin ⇌ 20 L-Glutamate + 7 Oxidizedferredoxin | cytosol | - | - | -
rxn22005_c: Pyrroline-5-Carboxylic Acid Dehydrogenase | 2 H2O + 1-Pyrroline-5-carboxylate + NAD(P)+ ⇌ L-Glutamate + H+ + NADH-P-OR-NOP | cytosol | 1.5.1.12 | - | -
rxn18920_c: 4-Aminobenzoate Hydroxylase | ABEE + NADH-P-OR-NOP + O2 + 2 H+ ⇌ p-Aminophenol + NAD(P)+ + H2O + CO2 | cytosol | 1.14.13.27 | - | -
rxn14184_c: nitrite oxidase | O2 + 2 Nitrite → 2 H+ + 2 Nitrate | cytosol | - | - | -
rxn00339_c: L-Aspartate:ammonia ligase (ADP-forming) | ATP + NH3 + L-Aspartate → L-Asparagine + ADP + Phosphate + H+ | cytosol | 6.3.1.4 | - | -
peptidoglycan_rxn: Peptidoglycan synthesis | Undecaprenyl-diphospho-N-acetylmuramoyl-(N-acetylglucosamine)-L-alanyl-gamma-D-glutamyl-L-lysyl-D-alanyl-D-alanine + Undecaprenyl-diphospho-N-acetylmuramoyl--N-acetylglucosamine-L-ala-D-glu-meso-2-6-diaminopimeloyl-D-ala-D-ala + 4 ATP + H2O → generic peptidoglycan (mass) + Bactoprenyl diphosphate + 0.5 D-Alanine + 4 ADP + 4 Phosphate | cytosol | - | - | -
GmPos_cellwall: Gram positive cell wall biosynthesis | 0.05 Teichoic acid + 1.5 generic peptidoglycan (mass) → Cell Wall polymer | cytosol | - | - | -
teichoicacid_rxn: Teichoic acid biosynthesis | N-Acetyl-beta-D-mannosaminyl-1,4-N-acetyl-D- glucosaminyldiphosphoundecaprenol + CDPglycerol → CMP + Teichoic acid | cytosol | - | - | -
rxn10281_c: myristoyl-UDP-glucosyltransferase (monoglucosyl) | UDP-glucose + 1,2-Diacyl-sn-glycerol ditetradecanoyl ⇌ UDP + Monoglucosyl-1,2 dimyristoylglycerol | cytosol | - | - | -
rxn10272_c: myristoyl-UDP-glucosyltransferase (diglucosyl) | UDP-glucose + Monoglucosyl-1,2 dimyristoylglycerol ⇌ UDP + Diglucosyl-1,2 dimyristoylglycerol | cytosol | - | - | -
rxn34705_c: Acetyl-Coa Carboxylase (Biotin-Dependent) | Carboxybiotin-carboxyl-carrier protein + Acetyl-CoA ⇌ Malonyl-CoA + Holo-[carboxylase] | cytosol | 6.4.1.2 | sans:DK43_08700 or sans:DK43_08705 | -
rxn34708_c: biotin carboxylase | ATP + H2CO3 + Holo-[carboxylase] ⇌ ADP + Phosphate + H+ + Carboxybiotin-carboxyl-carrier protein | cytosol | 6.3.4.14 | sans:DK43_08710 | -
rxn15875_c: acetyl-CoA:phosphinothricin N-acetyltransferase | L-2-Amino-4-(hydroxymethylphosphinyl)butanoate + Acetyl-CoA ⇌ N-Acetylphinothricin + CoA + H+ | cytosol | 2.3.1.183 | sxi:SXIM_43020 | -
rxn08224_c: cardiolipin hydrolase (periplasm, n-C18:0) | cardiolipin tetraoctadecanoyl + H2O ⇌ 1,2-dioctadecanoyl-sn-glycerol 3-phosphate + Phosphatidylglycerol dioctadecanoyl | cytosol | - | - | -
rxn08231_c: cardiolipin synthase (periplasmic, n-C18:0) | 2 Phosphatidylglycerol dioctadecanoyl ⇌ Glycerol + cardiolipin tetraoctadecanoyl | cytosol | - | - | -
rxn12776_c: Phenylacetyl-CoA oxygenase/reductase | H2 + O2 + Phenylacetyl-CoA ⇌ 1,2-Dihydroxy-1,2-dihydrophenylacetyl-CoA | cytosol | - | - | -
rxn12772_c: 1,2-Dihydroxy-1,2-dihydrophenylacetyl-CoA Hydratase/Isomerase/Ketothiolase complex | 1,2-Dihydroxy-1,2-dihydrophenylacetyl-CoA + 2 H2O + CoA ⇌ Acetyl-CoA + H+ + (3S)-3-Hydroxyadipyl-CoA + H2 | cytosol | - | - | -
rxn10104_c: Fatty acid oxidation (n-C16:0) | 7 NADH + PPi + AMP + 8 Acetyl-CoA + 8 H+ + 7 FADH2 → 7 H2O + ATP + 7 NAD + 8 CoA + 7 FAD + Palmitate | cytosol | - | - | -
rxn10106_c: Fatty acid oxidation (octadecanoate) | 8 NADH + PPi + AMP + 9 Acetyl-CoA + 9 H+ + 8 FADH2 → 8 H2O + ATP + 8 NAD + 9 CoA + 8 FAD + ocdca | cytosol | - | - | -
rxn10105_c: Fatty acid oxidation (tetradecanoate) | 6 NADH + PPi + AMP + 7 Acetyl-CoA + 7 H+ + 6 FADH2 → 6 H2O + ATP + 6 NAD + 7 CoA + 6 FAD + Myristic acid | cytosol | - | - | -
cofactor_rxn: Cofactor Pool | 0.005 Mn2+ + 0.005 BIOT + 0.005 PAN + 0.005 Pyridoxol + 0.005 Folate + 0.005 Nicotinamide + 0.005 ABEE + 0.005 Riboflavin + 0.005 Thiamin + 0.005 Co2+ + 0.005 Mg + 0.005 Na+ + 0.005 Ca2+ + 0.005 Fe2+ + 0.005 K+ + 0.005 Cl- + 0.005 Acetyl-CoA + 0.0005 CoA + 0.0005 FAD + 0.005 NAD + 0.005 NADH + 0.005 NADP + 0.005 NADPH + 0.005 ATP + 0.005 ADP + 0.5 Phosphate + 0.005 PPi + 0.005 GTP + 0.005 GDP → Cofactor Pool | cytosol | - | - | -